Core_model_1_0_0_alpha (Subasree514/Flux_Simulations): aspartatedegradationII, glutamatedegradationII, TCAcyclevariationIV
Organism: an organism or community that the file does not name
4 reactions.

1. ASPAMINOTRANS-RXN:Aspartate aminotransferase (ASPAMINOTRANS_RXN_c), EC 2.6.1.1
   2-KETOGLUTARATE + L-ASPARTATE <=> L-Glutamate + OXALACETIC_ACID  (cytoplasm)

2. ASPAMINOTRANS-RXN:Aspartate aminotransferase (ASPAMINOTRANS_RXN_m), EC 2.6.1.1
   L-ASPARTATE + 2-KETOGLUTARATE <=> L-Glutamate + OXALACETIC_ACID  (mitochondrion)

3. ASPAMINOTRANS-RXN:Aspartate aminotransferase (ASPAMINOTRANS_RXN_p), EC 2.6.1.1
   L-ASPARTATE + 2-KETOGLUTARATE <=> OXALACETIC_ACID + L-Glutamate  (plastid)

4. ASPAMINOTRANS-RXN:Aspartate aminotransferase (ASPAMINOTRANS_RXN_x), EC 2.6.1.1
   L-ASPARTATE + 2-KETOGLUTARATE <=> OXALACETIC_ACID + L-Glutamate  (peroxisome)